# Arginine and proline metabolism - Acinetobacter baumannii AB031
KEGG pathway abaa00330
Organism: Acinetobacter baumannii AB031 (Prokaryotes > Bacteria > other Gammaproteobacteria > Acinetobacter)
The steps and any description are KEGG's general ones. This genome's genes are matched to them by orthology.
Class: Metabolism > Amino acid metabolism

Arginine succinyltransferase pathway, arginine => glutamate (module M00879, complete in this genome)
(1) L-Arginine => N2-Succinyl-L-arginine. Succinyl-CoA + L-Arginine <=> CoA + N2-Succinyl-L-arginine (R00832, EC 2.3.1.109). Catalysed by arginine N-succinyltransferase: IX88_00430, IX88_07715.
(2) N2-Succinyl-L-arginine => N2-Succinyl-L-ornithine. N2-Succinyl-L-arginine + 2 H2O <=> N2-Succinyl-L-ornithine + CO2 + 2 Ammonia (R04189, EC 3.5.3.23). Catalysed by succinylarginine dihydrolase: IX88_00420.
(3) N2-Succinyl-L-ornithine => N-Succinyl-L-glutamate 5-semialdehyde. N2-Succinyl-L-ornithine + 2-Oxoglutarate <=> N-Succinyl-L-glutamate 5-semialdehyde + L-Glutamate (R04217, EC 2.6.1.81). Catalysed by succinylornithine aminotransferase: argD (IX88_00435), argD (IX88_07710).
(4) N-Succinyl-L-glutamate 5-semialdehyde => N-Succinyl-L-glutamate. N-Succinyl-L-glutamate 5-semialdehyde + NAD+ + H2O <=> N-Succinyl-L-glutamate + NADH + H+ (R05049, EC 1.2.1.71). Catalysed by succinylglutamic semialdehyde dehydrogenase: astD (IX88_00425).
(5) N-Succinyl-L-glutamate => L-Glutamate. N-Succinyl-L-glutamate + H2O <=> L-Glutamate + Succinate (R00411, EC 3.5.1.96). Catalysed by succinylglutamate desuccinylase: IX88_00415.

Proline biosynthesis, glutamate => proline (module M00015, complete in this genome)
(1) L-Glutamate => L-Glutamyl 5-phosphate. ATP + L-Glutamate <=> ADP + L-Glutamyl 5-phosphate (R00239, EC 2.7.2.11). Catalysed by glutamate 5-kinase: IX88_15690.
(2) L-Glutamyl 5-phosphate => L-Glutamate 5-semialdehyde. L-Glutamate 5-semialdehyde + Orthophosphate + NADP+ <=> L-Glutamyl 5-phosphate + NADPH + H+ (R03313, EC 1.2.1.41). Catalysed by glutamate-5-semialdehyde dehydrogenase: IX88_04750.
(3) L-Glutamate 5-semialdehyde <=> (S)-1-Pyrroline-5-carboxylate. L-Glutamate 5-semialdehyde <=> (S)-1-Pyrroline-5-carboxylate + H2O (R03314). Non-enzymatic.
(4) (S)-1-Pyrroline-5-carboxylate <=> L-Proline. L-Proline + NADP+ <=> (S)-1-Pyrroline-5-carboxylate + NADPH + H+ (R01251, EC 1.5.1.2). Catalysed by pyrroline-5-carboxylate reductase: IX88_05255, IX88_08250.

Proline degradation, proline => glutamate (module M00970, complete in this genome)
(1) L-Proline => (S)-1-Pyrroline-5-carboxylate. L-Proline + Quinone <=> (S)-1-Pyrroline-5-carboxylate + Hydroquinone (R01253, EC 1.5.5.2). Catalysed by RHH-type transcriptional regulator, proline utilization regulon repressor / proline dehydrogenase / delta 1-pyrroline-5-carboxylate dehydrogenase: putA (IX88_09650).
(2) (S)-1-Pyrroline-5-carboxylate <=> L-Glutamate 5-semialdehyde. L-Glutamate 5-semialdehyde <=> (S)-1-Pyrroline-5-carboxylate + H2O (R03314). Non-enzymatic.
(3) L-Glutamate 5-semialdehyde => L-Glutamate. L-Glutamate 5-semialdehyde + NADP+ + H2O <=> L-Glutamate + NADPH + H+ (R13148, EC 1.2.1.88). Catalysed by RHH-type transcriptional regulator, proline utilization regulon repressor / proline dehydrogenase / delta 1-pyrroline-5-carboxylate dehydrogenase: putA.

GABA biosynthesis, prokaryotes, putrescine => GABA (module M00136, partly present)
(1) Putrescine => gamma-L-Glutamylputrescine. ATP + L-Glutamate + Putrescine <=> ADP + Orthophosphate + gamma-L-Glutamylputrescine (R07414, EC 6.3.1.11). Catalysed by gamma-glutamylputrescine synthase: IX88_13220.
(2) gamma-L-Glutamylputrescine => gamma-Glutamyl-gamma-aminobutyraldehyde. gamma-L-Glutamylputrescine + H2O + Oxygen <=> gamma-Glutamyl-gamma-aminobutyraldehyde + Ammonia + Hydrogen peroxide (R07415, EC 1.4.3.-). Catalysed by gamma-glutamylputrescine oxidase: IX88_07670.
(3) gamma-Glutamyl-gamma-aminobutyraldehyde => 4-(L-gamma-Glutamylamino)butanoate. Reaction R07417 or R07418. No gene is listed for this step.
(4) 4-(L-gamma-Glutamylamino)butanoate => 4-Aminobutanoate. Reaction R07419. No gene is listed for this step.

Further reactions
(S)-1-Pyrroline-5-carboxylate <=> L-Proline. L-Proline + NAD+ <=> (S)-1-Pyrroline-5-carboxylate + NADH + H+ (R01248, EC 1.5.1.2). Catalysed by pyrroline-5-carboxylate reductase: IX88_05255, IX88_08250.
4-Guanidinobutanamide => 4-Guanidinobutanoate. 4-Guanidinobutanamide + H2O <=> 4-Guanidinobutanoate + Ammonia (R03180, EC 3.5.1.4). Catalysed by amidase: IX88_11500.
L-Glutamate 5-semialdehyde => L-Glutamate. L-Glutamate 5-semialdehyde + NAD+ + H2O <=> L-Glutamate + NADH + H+ (R00245, EC 1.2.1.88). Catalysed by RHH-type transcriptional regulator, proline utilization regulon repressor / proline dehydrogenase / delta 1-pyrroline-5-carboxylate dehydrogenase: putA.
(S)-1-Pyrroline-5-carboxylate => L-Glutamate. (S)-1-Pyrroline-5-carboxylate + NAD+ + 2 H2O <=> L-Glutamate + NADH + H+ (R00707, EC 1.2.1.88). Catalysed by RHH-type transcriptional regulator, proline utilization regulon repressor / proline dehydrogenase / delta 1-pyrroline-5-carboxylate dehydrogenase: putA.
L-1-Pyrroline-3-hydroxy-5-carboxylate => Hydroxyproline. Hydroxyproline + NAD+ <=> L-1-Pyrroline-3-hydroxy-5-carboxylate + NADH + H+ (R03291, EC 1.5.1.2). Catalysed by pyrroline-5-carboxylate reductase: IX88_05255, IX88_08250.
L-1-Pyrroline-3-hydroxy-5-carboxylate => Hydroxyproline. Hydroxyproline + NADP+ <=> L-1-Pyrroline-3-hydroxy-5-carboxylate + NADPH + H+ (R03293, EC 1.5.1.2). Catalysed by pyrroline-5-carboxylate reductase: IX88_05255, IX88_08250.
L-4-Hydroxyglutamate semialdehyde => L-erythro-4-Hydroxyglutamate. L-erythro-4-Hydroxyglutamate + NADH + H+ <=> L-4-Hydroxyglutamate semialdehyde + NAD+ + H2O (R05051, EC 1.2.1.88). Catalysed by RHH-type transcriptional regulator, proline utilization regulon repressor / proline dehydrogenase / delta 1-pyrroline-5-carboxylate dehydrogenase: putA.
L-erythro-4-Hydroxyglutamate => (4R)-4-Hydroxy-2-oxoglutarate. L-erythro-4-Hydroxyglutamate + 2-Oxoglutarate <=> (4R)-4-Hydroxy-2-oxoglutarate + L-Glutamate (R05052, EC 2.6.1.1). Catalysed by aspartate aminotransferase: IX88_15745.
L-1-Pyrroline-3-hydroxy-5-carboxylate => L-erythro-4-Hydroxyglutamate. L-1-Pyrroline-3-hydroxy-5-carboxylate + NAD+ + 2 H2O <=> L-erythro-4-Hydroxyglutamate + NADH + H+ (R04444, EC 1.2.1.88). Catalysed by RHH-type transcriptional regulator, proline utilization regulon repressor / proline dehydrogenase / delta 1-pyrroline-5-carboxylate dehydrogenase: putA.
L-1-Pyrroline-3-hydroxy-5-carboxylate => L-erythro-4-Hydroxyglutamate. L-1-Pyrroline-3-hydroxy-5-carboxylate + NADP+ + 2 H2O <=> L-erythro-4-Hydroxyglutamate + NADPH + H+ (R04445, EC 1.2.1.88). Catalysed by RHH-type transcriptional regulator, proline utilization regulon repressor / proline dehydrogenase / delta 1-pyrroline-5-carboxylate dehydrogenase: putA.

Modules complete in this genome
Proline biosynthesis, glutamate => proline (M00015)
Arginine succinyltransferase pathway, arginine => glutamate (M00879)
Proline degradation, proline => glutamate (M00970)
